One subsystem of Path2Models BMID000000142587, a genome-scale metabolic model of Francisella cf. novicida (strain 3523): 4 reactions and 4 genes.
The model assigns no subsystems; reactions are grouped by the KEGG pathway of their KEGG reaction, so a group may be only a fragment of its pathway. Arrows are two-way because the pipeline did not curate directions.

- H(+) + 3-(indol-3-yl)pyruvate <-> CO(2) + indole-3-acetaldehyde in the intracellular. 3-(indol-3-yl)pyruvate carboxy-lyase [(2-indol-3-yl)acetaldehyde-forming] (EC 4.1.1.43, 4.1.1.74), encoded by FN3523_0100.
- CoA + 2-oxoadipate(2-) + NAD(+) <-> NADH(2-) + CO(2) + glutaryl-CoA(5-) in the intracellular. 2-oxoadipate dehydrogenase complex (EC 1.2.1.52, 1.2.4.2, 1.8.1.4, 2.3.1.61), encoded by FN3523_1694.
- H(+) + NADH(2-) + acetoacetyl-CoA(4-) <-> (S)-3-hydroxybutanoyl-CoA(4-) + NAD(+) in the intracellular. (S)-3-Hydroxybutanoyl-CoA:NAD+ oxidoreductase (EC 1.1.1.157, 1.1.1.211, 1.1.1.35), encoded by FN3523_1504.
- 2 H(+) + 2 hydrogen peroxide + 2 superoxide + Cinnavalininate <-> 2 3-hydroxyanthranilate + 4 dioxygen in the intracellular. R02670 (EC 1.11.1.21, 1.11.1.6), encoded by FN3523_0578.

Genes: FN3523_1504, FN3523_0100, FN3523_1694, FN3523_0578

Subsystem: Tryptophan metabolism